AGORA2 Bacillus thuringiensis HD 771: Propanoate metabolism
Organism: Bacillus thuringiensis HD 771
9 reactions and 16 genes.

reaction | equation | compartment | EC | gene rule | PMID
AACOAT: Acetoacetyl Coenzyme A:Acetate Coa-Transferase | Acetoacetate + ATP + CoA → Acetoacetyl-CoA + AMP + Diphosphate | cytosol | 6.2.1.16 | BTG_RS06760 and (BTG_RS01200 or BTG_RS16220 or BTG_RS05845 or BTG_RS16065 or BTG_RS15015 or BTG_RS25935 or BTG_RS02385) | -
OBTFL: 2-Oxobutanoate formate lyase | 2-Oxobutanoate + CoA → Formate + Propanoyl-CoA | cytosol | 2.3.1.54 | BTG_RS18145 | -
MCITS: 2-Methylcitrate Synthase | H2O + Oxaloacetate + Propanoyl-CoA → 2-methylcitrate(3-) + CoA + H+ | cytosol | 2.3.3.5 | BTG_RS08105 | -
MCITD: 2-methylcitrate dehydratase | 2-methylcitrate(3-) → (Z)-but-2-ene-1,2,3-tricarboxylate + H2O | cytosol | 4.2.1.79 | BTG_RS08100 | -
MICITDr: 2-Methylisocitrate Dehydratase | (Z)-but-2-ene-1,2,3-tricarboxylate + H2O ⇌ (2S,3R)-3-hydroxybutane-1,2,3-tricarboxylate | cytosol | 4.2.1.99 | BTG_RS01260 | -
MCITL2: methylisocitrate lyase | (2S,3R)-3-hydroxybutane-1,2,3-tricarboxylate ⇌ Pyruvate + Succinate | cytosol | 4.1.3.30 | BTG_RS08095 | -
PTA2: Phosphate acetyltransferase | phosphate + Propanoyl-CoA → CoA + Propanoyl phosphate | cytosol | 2.3.1.8 | BTG_RS21160 | -
PPAKr: Propionate kinase | ADP + Propanoyl phosphate ⇌ ATP + Propionate | cytosol | 2.7.2.1 | BTG_RS25395 | -
ACCOAL: Acetate Coenzyme A Ligase (ADP-Forming) | ATP + CoA + Propionate → ADP + phosphate + Propanoyl-CoA | cytosol | 6.2.1.13 | unknown gene and BTG_RS25270 | -

Genes: BTG_RS06760, BTG_RS01200, BTG_RS16220, BTG_RS05845, BTG_RS16065, BTG_RS15015, BTG_RS25935, BTG_RS02385, BTG_RS25270, BTG_RS08100, BTG_RS08095, BTG_RS08105, BTG_RS01260, BTG_RS18145, BTG_RS25395, BTG_RS21160